Organism: Homo sapiens
Category: Metabolic

Description
A triglyceride (TG, triacylglycerol, TAG, or triacylglyceride) is an ester derived from glycerol and three fatty acids. Triglycerides are the main constituents of body fat in humans and other animals, as well as vegetable fat. They are also present in the blood to enable the bidirectional transference of adipose fat and blood glucose from the liver, and are a major component of human skin oils. (Wikipedia) De novo biosynthesis of triglycerides is also known as the phosphatidic acid pathway, and it is mainly associated with the liver and adipose tissue. All membrane-localized enzymes are coloured dark green in the image. First, dihydroxyacetone phosphate (or glycerone phosphate) from glycolysis is used by the cytosolic enzyme glycerol-3-phosphate dehydrogenase [NAD(+)] to synthesize sn-glycerol 3-phosphate. Second, the mitochondrial outer membrane enzyme glycerol-3-phosphate acyltransferase esterifies an acyl-group to the sn-1 position of sn-glycerol 3-phosphate to form 1-acyl-sn-glycerol 3-phosphate (lysophosphatidic acid or LPA). The next three steps are localized to the endoplasmic reticulum membrane. The enzyme 1-acyl-sn-glycerol-3-phosphate acyltransferase converts LPA into phosphatidic acid (1,2-diacyl-sn-glycerol 3-phosphate) by esterifying an acyl-group to the sn-2 position of the glycerol backbone. Next, magnesium-dependent phosphatidate phosphatase catalyzes the conversion of phosphatidic acid into diacylglycerol. Last, the enzyme diacylglycerol O-acyltransferase synthesizes triacylglycerol from diacylglycerol and a fatty acyl-CoA.

Proteins
Glycerol-3-phosphate acyltransferase 1, mitochondrial (GPAM, Q9HCL2); Glycerol-3-phosphate dehydrogenase [NAD(+)], cytoplasmic (GPD1, P21695); 1-acyl-sn-glycerol-3-phosphate acyltransferase alpha (AGPAT1, Q99943); Diacylglycerol O-acyltransferase 1 (DGAT1, O75907); Phosphatidate phosphatase LPIN1 (LPIN1, Q14693)

Metabolites
Coenzyme A; DG(20:0/14:0/0:0); Dihydroxyacetone phosphate; Eicosanoyl-CoA; Glycerol 3-phosphate; Hydrogen Ion; Isotridecanoyl-CoA; LPA(20:0/0:0); NAD; NADH; PA(20:0/14:0); Phosphate; TG(20:0/14:0/i-13:0); Tetradecanoyl-CoA; Water

Reactions
1. NADH + Dihydroxyacetone phosphate + Hydrogen Ion => NAD + Glycerol 3-phosphate; catalyst: Glycerol-3-phosphate dehydrogenase [NAD(+)], cytoplasmic (GPD1)
2. Eicosanoyl-CoA + Glycerol 3-phosphate => Coenzyme A + LPA(20:0/0:0); catalyst: Glycerol-3-phosphate acyltransferase 1, mitochondrial (GPAM)
3. LPA(20:0/0:0) + Tetradecanoyl-CoA => Coenzyme A + PA(20:0/14:0); catalyst: 1-acyl-sn-glycerol-3-phosphate acyltransferase alpha (AGPAT1)
4. Water + PA(20:0/14:0) => DG(20:0/14:0/0:0) + Phosphate; catalyst: Phosphatidate phosphatase LPIN1 (LPIN1)
5. DG(20:0/14:0/0:0) + Isotridecanoyl-CoA => Coenzyme A + TG(20:0/14:0/i-13:0); catalyst: Diacylglycerol O-acyltransferase 1 (DGAT1)

Linked pathways
Glycolysis via Dihydroxyacetone phosphate

References
PMID 18238778, PMID 21873652, PMID 16214399, PMID 8944226, PMID 24549054, PMID 7772607, PMID 14702039, PMID 17974005

Pathway: De Novo Triacylglycerol Biosynthesis TG(20:0/14:0/i-13:0) (SMP0033659, PW034561)